One subsystem of SRR9221948.asm1 (Gibbons-Lab/2021_microbiome_course_data), a genome-scale metabolic model of an organism or community that the file does not name: 6 reactions and 3 genes.
The model file names no subsystems; reactions are grouped by the subsystem or pathway that their identifiers have in BiGG, VMH, KEGG or MetaCyc, so a group may be only a fragment of its pathway.

- 2-C-methyl-D-erythritol 2,4-cyclodiphosphate + 2 Reduced ferredoxin => 2 Oxidized ferredoxin + H2O + Hmbpp c in the cytosol. HMEDS, encoded by k141_19_57.
- 2 H+ + Hmbpp c + NADH => H2O + Isopentenyl diphosphate + NAD+ in the cytosol. HMEDR, no gene assigned.
- Farnesyl diphosphate + 7 Isopentenyl diphosphate => All trans Decaprenyl diphosphate + 7 Diphosphate in the cytosol. Decaprenyl synthase (EC 2.5.1.91), encoded by k141_133_11 or k141_22_54.
- All trans Decaprenyl diphosphate + Isopentenyl diphosphate + H+ => Diphosphate + Undecaprenyl diphosphate in the cytosol. Undecaprenyl-diphosphate synthase, encoded by k141_133_11.
- Geranylgeranyl diphosphate + 7 Isopentenyl diphosphate + H+ => 7 Diphosphate + Undecaprenyl diphosphate in the cytosol. IPDPUDCT, encoded by k141_133_11.
- 2-C-methyl-D-erythritol 2,4-cyclodiphosphate + H+ => 1-hydroxy-2-methyl-2-(E)-butenyl 4-diphosphate + H2O in the cytosol. 2C-methyl-D-erythritol 2,4 cyclodiphosphate dehydratase, encoded by k141_19_57.

Subsystem: Polyprenyl Metabolism